Reactions with no subsystem in an organism or community that the file does not name
Subsystem of Quek2008 - Genome-scale metabolic network of Mus musculus (ankueken/concordant_complexes), a genome-scale metabolic model of an organism or community that the file does not name. It holds 163 reactions.

1. ATP maintenance
   H2O + ATP → ADP  (cytosol)

2. phosphatidyl-1D-myoinositol drain
   1-Phosphatidyl-D-myo-inositol → 1-Phosphatidyl-D-myo-inositol_biomass  (cytosol)

3. Biomass synthesis
   15.55 ATP + 0.033 ATP_biomass + 0.0624 GTP_biomass + 0.0551 CTP_biomass + 0.033 UTP_biomass + 0.0148 dATP_biomass + 0.069 Phosphatidylcholine_biomass + 0.018 Cholesterol_biomass + 0.0099 dGTP_biomass + 0.001 Phosphatidylglycerol_biomass + 0.026 Phosphatidylethanolamine_biomass + 0.0099 dCTP_biomass + 0.0148 dTTP_biomass + 0.008 Sphingomyelin_biomass + 0.279 Amylose_biomass + 0.6 L-Alanyl-tRNA + 0.01 1-Phosphatidyl-D-myo-inositol_biomass + 0.57 L-Lysyl-tRNA + 0.564 L-Leucyl-tRNA + 0.377 L-Arginyl-tRNA(Arg) + 0.322 Glutaminyl-tRNA + 0.538 Glycyl-tRNA(Gly) + 0.138 L-Methionyl-tRNA + 0.43 L-Seryl-tRNA(Ser) + 0.416 L-Valyl-tRNA(Val) + 0.313 L-Prolyl-tRNA(Pro) + 0.003 Phosphatidylserine_biomass + 0.182 L-Tyrosyl-tRNA(Tyr) + 0.143 L-Histidyl-tRNA(His) + 0.386 L-Threonyl-tRNA(Thr) + 0.145 L-Cysteinyl-tRNA(Cys) + 0.324 L-Isoleucyl-tRNA(Ile) + 0.288 L-Asparaginyl-tRNA(Asn) + 0.219 L-Phenylalanyl-tRNA(Phe) + 0.044 L-Tryptophanyl-tRNA(Trp) + 0.003 Cardiolipin_biomass + 0.386 L-Glutamyl-tRNA(Gln) + 0.359 L-Aspartyl-tRNA(Asn) → 15.55 ADP  (cytosol)

4. Phosphatidyl-choline drain
   Phosphatidylcholine → Phosphatidylcholine_biomass  (cytosol)

5. Phosphatidyl-serine drain
   Phosphatidylserine → Phosphatidylserine_biomass  (cytosol)

6. Phosphatidyl-ethanolamine drain
   Phosphatidylethanolamine → Phosphatidylethanolamine_biomass  (cytosol)

7. Cardiolipin drain
   Cardiolipin → Cardiolipin_biomass  (cytosol)

8. ATP drain
   ATP → ATP_biomass + Pyrophosphate  (cytosol)

9. GTP drain
   GTP → Pyrophosphate + GTP_biomass  (cytosol)

10. dATP drain
   dATP → Pyrophosphate + dATP_biomass  (cytosol)

11. dGTP drain
   dGTP → Pyrophosphate + dGTP_biomass  (cytosol)

12. CTP drain
   CTP → Pyrophosphate + CTP_biomass  (cytosol)

13. UTP drain
   UTP → Pyrophosphate + UTP_biomass  (cytosol)

14. dCTP drain
   dCTP → Pyrophosphate + dCTP_biomass  (cytosol)

15. dTTP drain
   dTTP → Pyrophosphate + dTTP_biomass  (cytosol)

16. cholesterol drain
   Cholesterol → Cholesterol_biomass  (cytosol)

17. sphingomyelin drain
   Sphingomyelin → Sphingomyelin_biomass  (cytosol)

18. phosphatidyl glycerol drain
   Phosphatidylglycerol → Phosphatidylglycerol_biomass  (cytosol)

19. Glycogen, amylose drain
   Amylose → Amylose_biomass  (cytosol)

20. MAb synthesis
   4.3 ATP + 0.0585 L-Alanyl-tRNA + 0.0608 L-Lysyl-tRNA + 0.063 L-Leucyl-tRNA + 0.0226 L-Arginyl-tRNA(Arg) + 0.04 Glutaminyl-tRNA + 0.066 Glycyl-tRNA(Gly) + 0.0128 L-Methionyl-tRNA + 0.1064 L-Seryl-tRNA(Ser) + 0.0857 L-Valyl-tRNA(Val) + 0.0717 L-Prolyl-tRNA(Pro) + 0.0288 L-Tyrosyl-tRNA(Tyr) + 0.0229 L-Histidyl-tRNA(His) + 0.1056 L-Threonyl-tRNA(Thr) + 0.0252 L-Cysteinyl-tRNA(Cys) + 0.0329 L-Isoleucyl-tRNA(Ile) + 0.0449 L-Asparaginyl-tRNA(Asn) + 0.0415 L-Phenylalanyl-tRNA(Phe) + 0.0224 L-Tryptophanyl-tRNA(Trp) + 0.0518 L-Glutamyl-tRNA(Gln) + 0.0365 L-Aspartyl-tRNA(Asn) → 4.3 ADP  (cytosol)

21. Pyruvate mTransporter
   Pyruvate ⇌ Pyruvate_mt  (cytosol)

22. Citrate mTransporter
   Citrate ⇌ Citrate_mt  (cytosol)

23. Malate-Oxoglutarate mAntiporter
   2-Oxoglutarate_mt + (S)-Malate ⇌ 2-Oxoglutarate + (S)-Malate_mt  (cytosol)

24. R02198
   2-Oxoglutarate + L-Isoleucine → L-Glutamate + 3-Methyl-2-oxopentanoate  (cytosol)

25. O2 mDiffusion
   Oxygen ⇌ Oxygen_mt  (cytosol)

26. CO2 mDiffusion
   CO2 ⇌ CO2_mt  (cytosol)

27. GTP mTransporter
   GDP_mt + GTP ⇌ GDP + GTP_mt  (cytosol)

28. H+ mTransporter
   H+ ⇌ H+_mt  (cytosol)

29. H2O mTransporter
   H2O ⇌ H2O_mt  (cytosol)

30. NH3 mTransporter
   NH3 ⇌ NH3_mt  (cytosol)

31. PEP mTransporter
   Phosphoenolpyruvate ⇌ Phosphoenolpyruvate_mt  (cytosol)

32. Palmitoyl-carnitine/carnitine mAntiporter
   L-Palmitoylcarnitine ⇌ L-Palmitoylcarnitine_mt  (cytosol)

33. Valine mTransporter
   L-Valine ⇌ L-Valine_mt  (cytosol)

34. Proline mTransporter
   L-Proline ⇌ L-Proline_mt  (cytosol)

35. Ornithine-Citrulline mTransporter
   L-Ornithine + L-Citrulline_mt ⇌ L-Ornithine_mt + L-Citrulline  (cytosol)

36. Ornithine mTransporter
   L-Ornithine ⇌ L-Ornithine_mt  (cytosol)

37. Glycine mTransporter
   Glycine ⇌ Glycine_mt  (cytosol)

38. Threonine mTransporter
   L-Threonine ⇌ L-Threonine_mt  (cytosol)

39. Lysine mTransporter
   L-Lysine ⇌ L-Lysine_mt  (cytosol)

40. 2-aminoadipate semialdehyde mTransporter
   L-2-Aminoadipate 6-semialdehyde ⇌ L-2-Aminoadipate 6-semialdehyde_mt  (cytosol)

41. 2-oxoadipate mTransporter
   2-Oxoadipate ⇌ 2-Oxoadipate_mt  (cytosol)

42. Acetoacetate mTransporter
   Acetoacetate ⇌ Acetoacetate_mt  (cytosol)

43. aminobutanoate mTransporter
   4-Aminobutanoate ⇌ 4-Aminobutanoate_mt  (cytosol)

44. catalytic
   5-Amino-2-oxopentanoic acid ⇌ 1-Pyrroline-2-carboxylate  (cytosol)

45. catalytic
   5-Amino-2-oxopentanoic acid ⇌ 5-Guanidino-2-oxopentanoate  (cytosol)

46. catalytic
   Oxygen + Hydantoin-5-propionate → N-Carbamyl-L-glutamate  (cytosol)

47. catalytic
   N-Carbamyl-L-glutamate → CO2 + NH3 + L-Glutamate  (cytosol)

48. catalytic
   UDP-D-galactose → UDP + Galactan  (cytosol)

49. catalytic
   L-Glutamate 5-semialdehyde_mt ⇌ (S)-1-Pyrroline-5-carboxylate_mt  (mitochondria)

50. catalytic
   L-Glutamate 5-semialdehyde ⇌ (S)-1-Pyrroline-5-carboxylate  (cytosol)

51. catalytic
   H2O + CO2 ⇌ H+ + HCO3-  (cytosol)

52. biotin-carboxyl-carrier-protein:carbon-dioxide ligase (ADP-forming)
   ATP + HCO3- + Holo-[carboxylase] → ADP + Carboxybiotin-carboxyl-carrier protein  (cytosol)

53. Acetyl-CoA:carbon-dioxide ligase (ADP-forming)
   Acetyl-CoA + Carboxybiotin-carboxyl-carrier protein ⇌ Malonyl-CoA + Holo-[carboxylase]  (cytosol)

54. galactosidase, alpha
   alpha-D-Fucoside → D-Galactose + alpha-D-Glucose  (cytosol)

55. CytoChrome P45NA, 2
   Monodehydroascorbate ⇌ L-Dehydroascorbate  (cytosol)

56. fatty acid degradation
   ATP + Tetradecanoic acid → 7 NADH + Pyrophosphate + AMP + 7 Acetyl-CoA + 7 FADH2  (cytosol)

57. Acetyl-CoA:carnitine O-acetyltransferase
   Acetyl-CoA + Carnitine ⇌ O-Acetylcarnitine  (cytosol)

58. fatty acid degradation
   ATP + Hexadecanoic acid → 8 NADH + Pyrophosphate + AMP + 8 Acetyl-CoA + 8 FADH2  (cytosol)

59. fatty acid degradation
   ATP + Octadecanoic acid → 9 NADH + Pyrophosphate + AMP + 9 Acetyl-CoA + 9 FADH2  (cytosol)

60. FADH2 ETC
   0.5 Oxygen + 1.5 ADP + FADH2 → 2.5 H2O + 1.5 ATP  (cytosol)

61. FA conversion
   (9Z)-Octadecenoic acid ⇌ Fatty acid  (cytosol)

62. acyl-CoA synthesis
   ATP + Fatty acid → Pyrophosphate + AMP + Acyl-CoA  (cytosol)

63. C18 fatty acid syntehesis
   2 NADPH + Malonyl-[acyl-carrier protein] + Hexadecanoyl-[acp] → H2O + CO2 + Acyl-carrier protein + Octadecanoyl-[acyl-carrier protein]  (cytosol)

64. C18 fatty acid-CoA synthesis
   ATP + (9Z)-Octadecenoic acid → Pyrophosphate + AMP + Octadecenoyl-CoA  (cytosol)

65. Octadecenoyl-CoA mTransporter
   Octadecenoyl-CoA ⇌ Octadecenoyl-CoA_mt  (cytosol)

66. 6-Hydroxynicotinate, hydrogen-donor:oxygen oxidoreductase
   Oxygen + 2 6-Hydroxynicotinate → 2 CO2 + 2 2,5-Dihydroxypyridine  (cytosol)

67. glutathione:NAD+ oxidoreductase
   2 Glutathione ⇌ NADH + H+ + Glutathione disulfide  (cytosol)

68. Uridine triphosphate:AMP phosphotransferase
   AMP + UTP → ADP + UDP  (cytosol)

69. R00356
   2 Oxygen + 5-(2'-Carboxyethyl)-4,6-dihydroxypicolinate → NH3 + 2-Oxoglutarate + Oxaloacetate  (cytosol)

70. Succinate:(acceptor) oxidoreductase
   Succinate ⇌ Fumarate + FADH2  (cytosol)

71. R00556
   H2O + Oxygen + L-Arginine → NH3 + H2O2 + 2-Oxoarginine  (cytosol)

72. Hydorogen-peroxide:hydrogen-peroxide oxidoreductase
   H2O2 + Methanol → 2 H2O + Formaldehyde  (cytosol)

73. 1L-myo-Inositol-1-phosphate lyase (isomerizing)
   1L-myo-Inositol 1-phosphate ⇌ alpha-D-Glucose 6-phosphate  (cytosol)

74. 3'-Phosphoadenylylsulfate:phenol sulfotransferase
   3'-Phosphoadenylyl sulfate + Phenol → Adenosine 3',5'-bisphosphate + Aryl sulfate  (cytosol)

75. 3'-Phosphoadenylylsulfate:heparin-glucosamine 3-O-sulfotransferase
   3'-Phosphoadenylyl sulfate + Heparin-glucosamine ⇌ Adenosine 3',5'-bisphosphate + Heparin-glucosamine 3-O-sulfate  (cytosol)

76. 3'-phosphoadenylyl-sulfate:[heparan sulfate]-glucosamine
   3'-Phosphoadenylyl sulfate + Heparan sulfate alpha-D-glucosaminide ⇌ Adenosine 3',5'-bisphosphate + [Heparan sulfate]-glucosamine 3-sulfate  (cytosol)

77. citrate hydro-lyase
   Citrate ⇌ Isocitrate  (cytosol)

78. triacylglycerol acylhydrolase
   H2O + Triacylglycerol → Carboxylate + Diacylglycerol  (cytosol)

79. 3-Phospho-D-glyceroyl phosphate phosphohydrolase
   H2O + 3-Phospho-D-glyceroyl phosphate → 3-Phospho-D-glycerate  (cytosol)

80. Lactose 6-phosphate galactohydrolase
   Lactose → H2O + Lactose 6-phosphate  (cytosol)

81. R01719
   H2O + ATP → ADP  (cytosol)

82. 3beta-Hydroxyandrost-5-en-17-one:NADP+ 3-oxidoreductase
   3beta-Hydroxyandrost-5-en-17-one → NADPH + H+ + Androst-4-ene-3,17-dione  (cytosol)

83. N-Acetyl-D-glucosamine 1-phosphate 1,6-phosphomutase
   N-Acetyl-D-glucosamine 6-phosphate ⇌ N-Acetyl-D-glucosamine 1-phosphate  (cytosol)

84. UTP:N-acetyl-alpha-D-glucosamine-1-phosphate uridylyltransferase
   UTP + N-Acetyl-D-glucosamine 1-phosphate → Pyrophosphate + UDP-N-acetyl-D-glucosamine  (cytosol)

85. Ubiquinol:ferricytochrome-c oxidoreductase
   2 Ferricytochrome c_mt + Ubiquinol_mt ⇌ 2 Ferrocytochrome c_mt + Ubiquinone_mt  (mitochondria)

86. NADH:ubiquinone oxidoreductase
   Ubiquinol ⇌ NADH + H+  (cytosol)

87. NADH:ubiquinone oxidoreductase
   Ubiquinol ⇌ 2 H+  (cytosol)

88. 3'-Phosphoadenylylsulfate:chondroitin 4'-sulfotransferase
   3'-Phosphoadenylyl sulfate + Chondroitin → Adenosine 3',5'-bisphosphate + Chondroitin 4-sulfate  (cytosol)

89. Pregnenolone:NADP+ 3-oxidoreductase
   Pregnenolone ⇌ NADPH + H+ + Progesterone  (cytosol)

90. 3-Dehydroxycarnitine:oxygen oxidoreductase (3-hydroxylating)
   3-Dehydroxycarnitine → Carnitine  (cytosol)

91. D-Xylono-1,4-lactone lactonohydrolase
   H2O + D-Xylono-1,4-lactone ⇌ D-Xylonate  (cytosol)

92. 3'-Phosphoadenylylsulfate:2-Aminoacrylate sulfotransferase
   3'-Phosphoadenylyl sulfate + 2-Aminoacrylate → Adenosine 3',5'-bisphosphate + L-Cysteate  (cytosol)

93. Testosterone delta5-delat4-isomerase;
   Androst-5-ene-3beta,17beta-diol → NADPH + H+ + Testosterone  (cytosol)

94. ATP:N-acyl-D-mannosamine 6-phosphotransferase
   ATP + N-Acyl-D-mannosamine → ADP + N-Acyl-D-mannosamine 6-phosphate  (cytosol)

95. 2-Methylpropanoyl-CoA:oxygen 2,3-oxidoreductase
   Oxygen + 2 2-Methylpropanoyl-CoA → 2 H2O + 2 2-Methylprop-2-enoyl-CoA  (cytosol)

96. rxn01952
   H2O + N-Acetyl-D-mannosamine 6-phosphate → N-Acetyl-D-mannosamine  (cytosol)

97. dTDPglucose 4,6-hydro-lyase
   dTDP-glucose → H2O + dTDP-4-dehydro-6-deoxy-alpha-D-Glucose  (cytosol)

98. Cortisol delta5-delat4-isomerase
   11beta,17alpha,21-Trihydroxypregnenolone → NADPH + H+ + Cortisol  (cytosol)

99. 2-Propyn-1-al:NAD+ oxidoreductase
   H2O + 2-Propyn-1-al → NADH + H+ + Propynoate  (cytosol)

100. 4-Coumarate:oxygen oxidoreductase
   Oxygen + 4-Coumarate → H2O + 3,4-Dihydroxy-trans-cinnamate  (cytosol)

101. dTDP-D-glucose dehydrogenase, plant
   H2O + dTDP-glucose → 2 NADPH + 2 H+ + dTDP-D-glucuronate  (cytosol)

102. dTDPglucose 4-epimerase
   dTDP-glucose ⇌ dTDP-galactose  (cytosol)

103. tRNA-uridine uracilmutase
   tRNA uridine ⇌ tRNA pseudouridine  (cytosol)

104. 2-Acetolactate pyruvate-lyase (carboxylating)
   2 Pyruvate → CO2 + 2-Acetolactate  (cytosol)

105. R03113
   NADPH + beta-D-Galactose ⇌ 3-Keto-beta-D-galactose  (cytosol)

106. rxn02260
   ATP_mt + CoA_mt + 3-Hydroxypropanoate_mt → ADP_mt + Orthophosphate_mt + 3-Hydroxypropionyl-CoA_mt  (mitochondria)

107. alpha-L-fucoside fucohydrolase
   H2O + alpha-L-Fucoside → Alcohol + 6-Deoxy-L-galactose  (cytosol)

108. rxn05877
   3'-Phosphoadenylyl sulfate + Alcohol → Adenosine 3',5'-bisphosphate + Alkyl sulfate  (cytosol)

109. (S)-2-methylbutanoyl-CoA:oxygen 2,3-oxidoreductase
   Oxygen + 2 (S)-2-Methylbutanoyl-CoA → 2 H2O + 2 2-Methylbut-2-enoyl-CoA  (cytosol)

110. trans-4-Hydroxy-L-proline:NAD+ oxidoreductase
   trans-4-Hydroxy-L-proline → FADH2 + L-1-Pyrroline-3-hydroxy-5-carboxylate  (cytosol)

111. 17alpha-Hydroxypregnenolone:NADP+ 3-oxidoreductase
   17alpha-Hydroxypregnenolone ⇌ NADPH + H+ + 17alpha-Hydroxyprogesterone  (cytosol)

112. 17alpha,2NAalpha-Dihydroxypregn-4-en-3-one:NAD+ 2NA-oxidoreductase
   NADH + H+ + 17alpha-Hydroxyprogesterone → 17alpha,20alpha-Dihydroxypregn-4-en-3-one  (cytosol)

113. Galactosylglycerol galactohydrolase
   H2O + 3-beta-D-Galactosyl-sn-glycerol → Glycerol + Galactose  (cytosol)

114. NADH:(quinone-acceptor) oxidoreductase
   Reduced Vitamin K → NADH + H+ + Vitamin K  (cytosol)

115. Vitamin K:oxidized-dithiothreitol oxidoreductase
   Dithiothreitol + Vitamin K epoxide → H2O + Oxidized dithiothreitol + Vitamin K  (cytosol)

116. Ubiquitin:protein-lysine N -ligase (AMP-forming)
   ATP + Ubiquitin + Protein lysine → Pyrophosphate + AMP + Protein N-ubiquityllysine  (cytosol)

117. N-Acetylmuramoyl-Ala amidohydrolase
   H2O + N-Acetylmuramoyl-Ala → L-Alanine + N-Acetyl-D-muramoate  (cytosol)

118. 21-Hydroxypregnenolone:NADP+ 3-oxidoreductase
   21-Hydroxypregnenolone → NADPH + H+ + 11-Deoxycorticosterone  (cytosol)

119. #N/A
   CTP + L-Cysteine + D-4'-Phosphopantothenate → CDP + (R)-4'-Phosphopantothenoyl-L-cysteine  (cytosol)

120. Heparosan-N-sulfate D-glucuronate glucurono-5-epimerase
   Heparosan-N-sulfate D-glucuronate ⇌ Heparosan-N-sulfate L-iduronate  (cytosol)

121. Propanoyl-CoA:acetyl-CoA C-acyltransferase
   CoA_mt + 3alpha,7alpha-Dihydroxy-5beta-cholestanoyl-CoA_mt → Propanoyl-CoA_mt + Chenodeoxycholoyl-CoA_mt  (mitochondria)

122. 3alpha,7alpha,12alpha-Trihydroxy-5beta-cholestanate:CoA ligase
   ATP + 3alpha,7alpha,12alpha-Trihydroxy-5beta-cholestanoate → Pyrophosphate + AMP + 3alpha,7alpha,12alpha-Trihydroxy-5beta-cholestanoyl-CoA  (cytosol)

123. 4alpha-Methylcholesta-8-en-3beta-ol delta7-delta8-isomerase
   4alpha-Methylcholesta-8-en-3beta-ol → Methostenol  (cytosol)

124. (S)-2-Acetolactate pyruvate-lyase (carboxylating)
   2 Pyruvate → CO2 + 2-Acetolactate  (cytosol)

125. 16alpha-Hydroxyandrost-4-ene-3,17-dione delta5-delat4-isomerase;
   16alpha-Hydroxydehydroepiandrosterone → NADPH + H+ + 16alpha-Hydroxyandrost-4-ene-3,17-dione  (cytosol)

126. Monophenol,L-dopa:oxygen oxidoreductase
   Oxygen + (S)-N-Methylcoclaurine → H2O + 3'-Hydroxy-N-methyl-(S)-coclaurine  (cytosol)

127. 11beta-Hydroxyandrost-4-ene-3,17-dione:NADP+ 11-oxidoreductase
   11beta-Hydroxyandrost-4-ene-3,17-dione → NADH + H+ + Adrenosterone  (cytosol)

128. ATP:L-methione S-adenosyltransferase
   H2O + ATP + Selenomethionine → Pyrophosphate + Se-Adenosylselenomethionine  (cytosol)

129. rxn06818
   Se-Adenosylselenomethionine + R → Se-Adenosylselenohomocysteine + CH3-R  (cytosol)

130. Se-Adenosylselenohomocysteine hydrolase
   H2O + Se-Adenosylselenohomocysteine → Adenosine + Selenohomocysteine  (cytosol)

131. L-Serine hydro-lyase (adding homocysteine)
   L-Serine + Selenohomocysteine → H2O + Selenocystathionine  (cytosol)

132. Selenocystathionine Lysteine-lyase (deaminating)
   H2O + Selenocystathionine → NH3 + 2-Oxobutanoate + Selenocysteine  (cytosol)

133. 2-Oxobutanoate mTransporter
   2-Oxobutanoate ⇌ 2-Oxobutanoate_mt  (cytosol)

134. (S)-2-Aceto-2-hydroxybutanoate pyruvate-lyase (carboxylating)
   Pyruvate + 2-Oxobutanoate → CO2 + (S)-2-Aceto-2-hydroxybutanoate  (cytosol)

135. rxn03277
   NADPH + Oxygen + H+ + 5-Cholestene → H2O + 5,6beta-Epoxy-5beta-cholestane  (cytosol)

136. rxn03282
   3alpha,7alpha,26-Trihydroxy-5beta-cholestane → NADH + 3alpha,7alpha-Dihydroxy-5beta-cholestan-26-al  (cytosol)

137. 3alpha,7alpha-Dihydroxy-5beta-cholestan-26-al:NAD+ oxidoreductase
   H2O + 3alpha,7alpha-Dihydroxy-5beta-cholestan-26-al → NADH + H+ + 3alpha,7alpha-Dihydroxy-5beta-cholestanate  (cytosol)

138. 3alpha,7alpha-Dihydroxy-5beta-cholestanate:CoA ligase (AMP-forming)
   ATP + 3alpha,7alpha-Dihydroxy-5beta-cholestanate → Pyrophosphate + AMP + 3alpha,7alpha-Dihydroxy-5beta-cholestanoyl-CoA  (cytosol)

139. Propanoyl-CoA:acetyl-CoA C-acyltransferase
   3alpha,7alpha-Dihydroxy-5beta-cholestanoyl-CoA → Propanoyl-CoA + Chenodeoxycholoyl-CoA  (cytosol)

140. Tetrahydrocorticosterone:NADP+ 11-oxidoreductase
   Tetrahydrocorticosterone → NADH + H+ + 3alpha,21-Dihydroxy-5beta-pregnane-11,20-dione  (cytosol)

141. 11-Deoxycortisol delta5-delat4-isomerase
   17alpha,21-Dihydroxypregnenolone → NADPH + H+ + 11-Deoxycortisol  (cytosol)

142. ATP:adenylylsulfate 3'-phosphotransferase
   ATP + Adenylylselenate → ADP + 3'-Phosphoadenylylselenate  (cytosol)

143. (5-L-glutamyl)-peptide:Se-Methylselenocysteine 5-glutamyltransferase
   (5-L-Glutamyl)-peptide + Se-Methylselenocysteine → Peptide + gamma-Glutamyl-Se-methylselenocysteine  (cytosol)

144. Undecaprenyl-diphospho-N-acetylmuramoyl-(N-acetylglucosamine)-
   ATP + NH3 + Undecaprenyl-diphospho-N-acetylmuramoyl-(N-acetylglucosamine)-L-alanyl-D-glutamyl-L-lysyl-D-alanyl-D-alanine → ADP + Undecaprenyl-diphospho-N-acetylmuramoyl-(N-acetylglucosamine)-L-alanyl-D-glutaminyl-L-lysyl-D-alanyl-D-alanine  (cytosol)

145. Undecaprenyl-diphospho-N-acetylmuramoyl-(N-acetylglucosamine)-
   ATP + NH3 + Undecaprenyl-diphospho-N-acetylmuramoyl-(N-acetylglucosamine)-L-alanyl-D-glutamyl-meso-2,6-diaminopimeloyl-D-alanyl-D-alanine → ADP + Undecaprenyl-diphospho-N-acetylmuramoyl-(N-acetylglucosamine)-L-alanyl-D-glutaminyl-meso-2,6-diaminopimeloyl-D-alanyl-D-alanine  (cytosol)

146. R05201
   Phosphonoacetaldehyde + Methylcobalamin → Vitamin B12 + 2-Hydroxypropylphosphonate  (cytosol)

147. Ferredoxin:NAD oxidoreductase
   Reduced ferredoxin → NADH + H+ + Oxidized ferredoxin  (cytosol)

148. R05923
   Phosphatidylethanolamine + (GlcN)1(Ino(acyl)-P)1(Man)4(EtN)1(P)1 → Diacylglycerol + (GlcN)1(Ino(acyl)-P)1(Man)4(EtN)2(P)2  (cytosol)

149. R06612
   5,6-Dihydroxyindole-2-carboxylate → Melanin  (cytosol)

150. FADH2-acceptor transhydrogenase
   Acceptor_mt + FADH2_mt ⇌ FAD_mt + Reduced acceptor_mt  (mitochondria)

151. Succinate:(acceptor) oxidoreductase
   FAD_mt + Succinate_mt ⇌ Fumarate_mt + FADH2_mt  (mitochondria)

152. rxn03129
   FAD_mt + 3alpha,7alpha-Dihydroxy-5beta-cholestanoyl-CoA_mt → FADH2_mt + 3alpha,7alpha-Dihydroxy-5beta-cholest-24-enoyl-CoA_mt  (mitochondria)

153. rxn03148
   FAD_mt + 3alpha,7alpha,12alpha-Trihydroxy-5beta-cholestanoyl-CoA_mt → FADH2_mt + 3alpha,7alpha,12alpha-Trihydroxy-5beta-cholest-24-enoyl-CoA_mt  (mitochondria)

154. FADH2-acceptor transhydrogenase
   Acceptor + FADH2 ⇌ Reduced acceptor  (cytosol)

155. Squalene,hydrogen-donor:oxygen oxidoreductase (2,3-epoxidizing)
   Oxygen + Reduced acceptor + Squalene → H2O + Acceptor + (S)-2,3-Epoxysqualene  (cytosol)

156. rxn05959
   H2O + Acceptor + 4-Hydroxybenzoate → Oxygen + Reduced acceptor + 4-Hydroxybenzaldehyde  (cytosol)

157. 11beta,21-Dihydroxy-3,2NA-oxo-5beta-pregnan-18-al:(acceptor)
   Reduced acceptor + Aldosterone → Acceptor + 11beta,21-Dihydroxy-3,20-oxo-5beta-pregnan-18-al  (cytosol)

158. rxn06939
   Acceptor + 2,6-Dihydroxycyclohexane-1-carboxyl-CoA → Reduced acceptor + 6-Oxo-2-hydroxycyclohexane-1-carboxyl-CoA  (cytosol)

159. 11beta,21-Dihydroxy-5beta-pregnane-3,2NA-dione:(acceptor)
   Reduced acceptor + Corticosterone → Acceptor + 11beta,21-Dihydroxy-5beta-pregnane-3,20-dione  (cytosol)

160. 3-oxo-5alpha-steroid:(acceptor) delta4-oxidoreductase
   Reduced acceptor + 7alpha,12alpha-Dihydroxycholest-4-en-3-one → Acceptor + 7alpha,12alpha-Dihydroxy-5alpha-cholestan-3-one  (cytosol)

161. 21-Hydroxy-5beta-pregnane-3,11,2NA-trione:(acceptor)
   Reduced acceptor + 11-Dehydrocorticosterone → Acceptor + 21-Hydroxy-5beta-pregnane-3,11,20-trione  (cytosol)

162. Ferrocytochrome-c:oxygen oxidoreductase
   Oxygen + 4 Ferrocytochrome c → 2 H2O + 4 Ferricytochrome c  (cytosol)

163. Ubiquinol:ferricytochrome-c oxidoreductase
   2 Ferricytochrome c + Ubiquinol ⇌ 2 Ferrocytochrome c  (cytosol)